BPE_RA8 (Devlin-Moyer/macaw): L-lysine fermentation to acetate and butanoate
Organism: an organism or community that the file does not name
3 reactions and 7 genes.

- 2 acetyl-CoA <=> acetoacetyl-CoA + CoA in the system. acetyl-CoA acetyltransferase;acetyl-CoA C-acetyltransferase;acetoacetyl-CoA beta-ketothiolase;acetoacetyl-CoA thiolase (EC 2.3.1.9), encoded by BP0422 or BP0447 or BP2059.
- acetate + ATP <=> acetyl phosphate + ADP in the system. acetate kinase (EC 2.7.2.1), encoded by BP0702 or BP1003.
- crotonyl-CoA + ETF-Reduced => butanoyl-CoA + ETF-Oxidized + H+ in the system. butyryl-CoA dehydrogenase;butanoyl-CoA dehydrogenase (EC 1.3.8.1), encoded by BP0310 or BP0634. PMID 13130521, 13319294, 13130522, 7601336.

Genes: BP0422, BP0447, BP2059, BP0702, BP1003, BP0310, BP0634